One subsystem of Path2Models BMID000000142305, a genome-scale metabolic model of [Eubacterium] cylindroides T2-87: 1 reaction and 1 gene.
The model assigns no subsystems; reactions are grouped by the KEGG pathway of their KEGG reaction, so a group may be only a fragment of its pathway. Arrows are two-way because the pipeline did not curate directions.

- prephenate + NAD(+) <=> NADH(2-) + CO(2) + 3-(4-hydroxyphenyl)pyruvate in the intracellular. Prephenate:NAD+ oxidoreductase(decarboxylating) (EC 1.3.1.12, 1.3.1.43, 1.3.1.52), encoded by EC1_05530. KEGG R01728.

Subsystem: Novobiocin biosynthesis